One subsystem of L_lactis_NZ9000 (DriesClose/Validation-PaRMMoSaHN), a genome-scale metabolic model of an organism or community that the file does not name: 3 reactions and 5 genes.

1. cytochrome oxidase bd (ubiquinol-8: 2 protons) (periplasm), EC 7.1.1.7, 1.10.3.14
   2 H+ [cytosol] + 0.5 O2 [cytosol] + Ubiquinol-8 [cytosol] → H2O [cytosol] + 2 H+ [extracellular space] + Ubiquinone-8 [cytosol]
   Genes: KDHFCO_09640 and KDHFCO_09645

2. pyruvic (cytochrome b1) dehydrogenase, EC 1.2.5.1, 1.2.2.2
   H2O + Pyruvate + Ubiquinone-8 → CO2 + Acetate + Ubiquinol-8  (cytosol)
   Genes: KDHFCO_06690 or KDHFCO_06850 or KDHFCO_12040

3. ubiquinol oxidase, EC 7.1.1.7, 1.10.3.14
   4 H+ [cytosol] + O2 [cytosol] + 2 Ubiquinol-8 [cytosol] → 2 H2O [cytosol] + 4 H+ [extracellular space] + 2 Ubiquinone-8 [cytosol]
   Genes: KDHFCO_09640 and KDHFCO_09645

Subsystem: pyruvate to cytochrome bd oxidase electron transfer